Pathway: Streptomycin biosynthesis - Synechococcus sp. KORDI-100
KEGG pathway synk00521
Organism: Synechococcus sp. KORDI-100 (Prokaryotes > Bacteria > Cyanobacteriota > Synechococcus)
The steps and any description are KEGG's general ones. This genome's genes are matched to them by orthology.
Only part of this genome's gene assignments is listed here.
Class: Metabolism > Biosynthesis of other secondary metabolites

dTDP-L-Rha biosynthesis, Glc-1P => dTDP-L-Rha (module M00793, complete in this genome):
1. D-Glucose 1-phosphate => dTDP-glucose. dTTP + D-Glucose 1-phosphate <=> Diphosphate + dTDP-glucose (R02328, EC 2.7.7.24). Catalysed by glucose-1-phosphate thymidylyltransferase: KR100_12595.
2. dTDP-glucose => dTDP-4-oxo-6-deoxy-D-glucose. dTDP-glucose <=> dTDP-4-oxo-6-deoxy-D-glucose + H2O (R06513, EC 4.2.1.46). Catalysed by dTDP-glucose 4,6-dehydratase: KR100_01400, KR100_12610.
3. dTDP-4-oxo-6-deoxy-D-glucose <=> dTDP-4-dehydro-beta-L-rhamnose (R06514, EC 5.1.3.13). Catalysed by dTDP-4-dehydrorhamnose 3,5-epimerase: KR100_12600.
4. dTDP-4-dehydro-beta-L-rhamnose => dTDP-L-rhamnose. dTDP-L-rhamnose + NADP+ <=> dTDP-4-dehydro-beta-L-rhamnose + NADPH + H+ (R02777, EC 1.1.1.133). Catalysed by dTDP-4-dehydrorhamnose reductase: KR100_12605.

Further reactions:
- D-Glucose 1-phosphate <=> D-Glucose 6-phosphate (R08639, EC 5.4.2.2). Catalysed by phosphoglucomutase: KR100_14205.
- 1D-myo-Inositol 3-phosphate => myo-Inositol. 1D-myo-Inositol 3-phosphate + H2O <=> myo-Inositol + Orthophosphate (R01187, EC 3.1.3.25). Catalysed by myo-inositol-1(or 4)-monophosphatase: KR100_08965, KR100_14405.
- D-Glucose => D-Glucose 6-phosphate. ATP + D-Glucose <=> ADP + D-Glucose 6-phosphate (R00299, EC 2.7.1.2). Catalysed by glucokinase: KR100_10940; glucokinase: KR100_10975.

Modules complete in this genome:
- dTDP-L-Rha biosynthesis, Glc-1P => dTDP-L-Rha (M00793)
